Phenylalanine metabolism in Escherichia coli KTE104
Subsystem of AGORA2 Escherichia coli KTE104, a genome-scale metabolic model of Escherichia coli KTE104, version 2.01. It holds 20 reactions and 29 genes.

reaction | equation | compartment | EC | gene rule | PMID
3-deoxy-D-arabino-heptulosonate 7-phosphate synthetase | D-Erythrose 4-phosphate + H2O + Phosphoenolpyruvate -> 2-Dehydro-3-deoxy-D-arabino-heptonate 7-phosphate + phosphate | cytosol | 4.1.2.15 | (WI5_RS16405 or WI5_RS11285 or WI5_RS06550 or WI5_RS21785) and unknown genes | -
3-dehydroquinate synthase | 2-Dehydro-3-deoxy-D-arabino-heptonate 7-phosphate -> 3-Dehydroquinate + phosphate | cytosol | 4.2.3.4 | WP_000439850.1 or WI5_RS07290 | -
3-dehydroquinate dehydratase, irreversible | 3-Dehydroquinate -> 3-Dehydroshikimate + H2O | cytosol | 4.2.1.10 | WI5_RS16465 | -
shikimate dehydrogenase | 3-Dehydroshikimate + H+ + NADPH <-> NADP+ + Shikimate | cytosol | 1.1.1.25 | WI5_RS07805 or WI5_RS16470 or WP_000451249.1 or WP_000383457.1 | -
shikimate:NAD+ 3-oxidoreductase | NAD+ + Shikimate <-> 3-Dehydroshikimate + H+ + NADH | cytosol | - | WP_000383457.1 | -
shikimate kinase | ATP + Shikimate -> ADP + H+ + Shikimate 5-phosphate | cytosol | 2.7.1.71 | 1169372.3.3596_1.peg or 1169372.3.391_3.peg | -
3-phosphoshikimate 1-carboxyvinyltransferase | Phosphoenolpyruvate + Shikimate 5-phosphate <-> 5-O-(1-Carboxyvinyl)-3-phosphoshikimate + phosphate | cytosol | 2.5.1.19 | 1169372.3.967.peg | -
chorismate synthase | 5-O-(1-Carboxyvinyl)-3-phosphoshikimate -> chorismate + phosphate | cytosol | 4.2.3.5 | 1169372.3.2468.peg | -
chorismate mutase | chorismate -> Prephenate | cytosol | 5.4.99.5 | 1169372.3.2753_10_13.peg or 1169372.3.2754_10_23.peg or 1169372.3.467_10.peg | -
L-arogenate aminotransferase | L-Arogenate + 2-Oxoglutarate <-> L-glutamate + Prephenate | cytosol | - | WP_001297164.1 or WI5_RS08865 | -
Phenylalanine Transaminase | 2-Oxoglutarate + L-phenylalanine <-> L-glutamate + keto-phenylpyruvate | cytosol | 2.6.1.1, 2.6.1.42, 2.6.1.5, 2.6.1.57, 2.6.1.58, 2.6.1.9 | 1169372.3.1081_21.peg or 1169372.3.2156_20.peg or 1169372.3.2511_21.peg or 1169372.3.4334_16.peg or 1169372.3.4661_21.peg or 1169372.3.987_21.peg | -
Phenylpyruvate:Oxygen Oxidoreductase (Hydroxylating, Decarboxylating) | O2 + keto-phenylpyruvate -> 2-Hydroxyphenylacetate + CO2 | cytosol | 1.13.11.27 | WI5_RS02320 or WI5_RS02320 | -
L-arogenate:2-oxoglutarate aminotransferase | L-Arogenate + Oxaloacetate <-> L-aspartate + Prephenate | cytosol | 2.6.1.57 | 1169372.3.1081_21.peg or 1169372.3.2156_20.peg or 1169372.3.2511_21.peg or 1169372.3.4334_16.peg or 1169372.3.4661_21.peg or 1169372.3.987_21.peg | -
prephenate dehydratase | H+ + Prephenate -> CO2 + H2O + keto-phenylpyruvate | cytosol | 4.2.1.51 | 1169372.3.2753_10_13.peg | -
L-quinate:NADP+ 3-oxidoreductase | NADP+ + Quinate <-> 3-Dehydroquinate + H+ + NADPH | cytosol | - | WP_000383457.1 | -
Quinate:NAD+ 5-oxidoreductase | NAD+ + Quinate <-> 3-Dehydroquinate + H+ + NADH | cytosol | - | WP_000383457.1 | -
Phenylacetate Coenzyme A Ligase | ATP + CoA + phenylacetate -> AMP + phenylacetyl-CoA(4-) + Diphosphate | cytosol | 6.2.1.30 | - | -
predicted multicomponent oxygenase/reductase subunit for phenylacetic acid degradation | H2O + O2 + phenylacetyl-CoA(4-) -> cis-dihydrodiol derivative of phenylacetyl-CoA | cytosol | 1.14.13.149 | - | -
Beta-ketoadipyl-CoA thiolase | CoA + cis-dihydrodiol derivative of phenylacetyl-CoA + H2O -> Acetyl-CoA + 3-hydroxyadipyl-CoA | cytosol | 2.3.1.16 | - | -
L-Phenylalanine Carboxy-Lyase | H+ + L-phenylalanine -> CO2 + 2-phenylethanamine | cytosol | 4.1.1.28, 4.1.1.53 | WI5_RS03730 or WP_001005578.1 | -